A KEGG organism pathway
Organism: Pseudomonas asgharzadehiana (Prokaryotes > Bacteria > other Gammaproteobacteria > Pseudomonas) (part 1 of 3)
The steps and any description are KEGG's general ones. This genome's genes are matched to them by orthology.

[Reaction sequence 1]
1) beta-D-Glucose 6-phosphate <=> D-Glucono-1,5-lactone 6-phosphate. beta-D-Glucose 6-phosphate + NADP+ <=> D-Glucono-1,5-lactone 6-phosphate + NADPH + H+ (R02736, EC 1.1.1.363, 1.1.1.49). Catalysed by glucose-6-phosphate 1-dehydrogenase: zwf (KSS96_16220), zwf (KSS96_22420). Alternatively: beta-D-Glucose 6-phosphate + NAD+ <=> D-Glucono-1,5-lactone 6-phosphate + NADH + H+ (R10907, EC 1.1.1.363). Catalysed by glucose-6-phosphate 1-dehydrogenase: zwf.
2) D-Glucono-1,5-lactone 6-phosphate <=> 6-Phospho-D-gluconate. D-Glucono-1,5-lactone 6-phosphate + H2O <=> 6-Phospho-D-gluconate (R02035, EC 3.1.1.31). Catalysed by 6-phosphogluconolactonase: pgl (KSS96_22415); 6-phosphogluconolactonase: KSS96_13540, KSS96_19570.
3) 6-Phospho-D-gluconate <=> D-Ribulose 5-phosphate. 6-Phospho-D-gluconate + NADP+ <=> D-Ribulose 5-phosphate + CO2 + NADPH + H+ (R01528, EC 1.1.1.44). Catalysed by 6-phosphogluconate dehydrogenase: gnd (KSS96_16225). Alternatively: 6-Phospho-D-gluconate + NAD+ <=> D-Ribulose 5-phosphate + CO2 + NADH + H+ (R10221, EC 1.1.1.343). Catalysed by 6-phosphogluconate dehydrogenase: gnd.
4) D-Ribulose 5-phosphate <=> D-Xylulose 5-phosphate (R01529, EC 5.1.3.1). Catalysed by ribulose-phosphate 3-epimerase: rpe (KSS96_26010).
5) From the product of step 3: D-Ribulose 5-phosphate <=> D-Ribose 5-phosphate. D-Ribose 5-phosphate <=> D-Ribulose 5-phosphate (R01056, EC 5.3.1.6). Catalysed by ribose 5-phosphate isomerase A: rpiA (KSS96_27235); ribose 5-phosphate isomerase B: rpiB (KSS96_13235).
6) D-Ribose 5-phosphate + D-Xylulose 5-phosphate <=> Sedoheptulose 7-phosphate + D-Glyceraldehyde 3-phosphate. Sedoheptulose 7-phosphate + D-Glyceraldehyde 3-phosphate <=> D-Ribose 5-phosphate + D-Xylulose 5-phosphate (R01641, EC 2.2.1.1). Catalysed by transketolase: tkt (KSS96_13165), KSS96_17275, KSS96_17280, tkt (KSS96_26670).
7) Sedoheptulose 7-phosphate + D-Glyceraldehyde 3-phosphate <=> D-Erythrose 4-phosphate + D-Fructose 6-phosphate (R08575, EC 2.2.1.2). Catalysed by transaldolase: tal (KSS96_08555), KSS96_10175, tal (KSS96_17315).
8) D-Erythrose 4-phosphate + D-Xylulose 5-phosphate <=> D-Fructose 6-phosphate + D-Glyceraldehyde 3-phosphate. D-Fructose 6-phosphate + D-Glyceraldehyde 3-phosphate <=> D-Erythrose 4-phosphate + D-Xylulose 5-phosphate (R01067, EC 2.2.1.1). Catalysed by transketolase: tkt, KSS96_17275, KSS96_17280.
9) D-Fructose 6-phosphate <=> alpha-D-Glucose 6-phosphate. alpha-D-Glucose 6-phosphate <=> D-Fructose 6-phosphate (R13199, EC 5.3.1.9). Catalysed by glucose-6-phosphate isomerase: pgi (KSS96_24300).
10) alpha-D-Glucose 6-phosphate <=> beta-D-Glucose 6-phosphate (R02739, EC 5.1.3.15, 5.3.1.9). Catalysed by glucose-6-phosphate 1-epimerase: KSS96_00460; glucose-6-phosphate isomerase: pgi.

[Reaction sequence 2 (genes listed for only part of it)]
1) L-Lysine <=> 5-Aminopentanamide. L-Lysine + Oxygen <=> 5-Aminopentanamide + CO2 + H2O (R00449, EC 1.13.12.2). Catalysed by lysine 2-monooxygenase: KSS96_26175.
2) 5-Aminopentanamide <=> 5-Aminopentanoate. 5-Aminopentanamide + H2O <=> 5-Aminopentanoate + Ammonia (R02273, EC 3.5.1.30). Catalysed by 5-aminopentanamidase: KSS96_26180.
3) 5-Aminopentanoate <=> 5-Oxopentanoate. 5-Aminopentanoate + 2-Oxoglutarate <=> 5-Oxopentanoate + L-Glutamate (R02274, EC 2.6.1.48). Catalysed by 4-aminobutyrate aminotransferase / (S)-3-amino-2-methylpropionate transaminase / 5-aminovalerate transaminase: KSS96_06305; 5-aminovalerate/4-aminobutyrate aminotransferase: gabT (KSS96_01760).
4) 5-Oxopentanoate <=> Glutarate. 5-Oxopentanoate + NAD+ + H2O <=> Glutarate + NADH + H+ (R02401, EC 1.2.1.20). Catalysed by succinate-semialdehyde dehydrogenase / glutarate-semialdehyde dehydrogenase: gabD (KSS96_01755).
5) Glutarate + 2-Oxoglutarate <=> (S)-2-Hydroxyglutarate + Succinate. Reaction R12216. No gene is listed for this step.
6) (S)-2-Hydroxyglutarate <=> 2-Oxoglutarate. Reaction R12217. No gene is listed for this step.
7) From the product of step 4: Glutarate <=> Glutaryl-CoA. Glutarate + Succinyl-CoA <=> Glutaryl-CoA + Succinate (R13035, EC 2.8.3.-). Catalysed by glutaryl-CoA transferase: KSS96_01435.
8) Glutaryl-CoA <=> Crotonoyl-CoA. Glutaryl-CoA + Electron-transferring flavoprotein <=> Crotonoyl-CoA + Reduced electron-transferring flavoprotein + CO2 (R02488, EC 1.3.8.6). Catalysed by glutaryl-CoA dehydrogenase: KSS96_01430.
9) Crotonoyl-CoA <=> (S)-3-Hydroxybutanoyl-CoA. (S)-3-Hydroxybutanoyl-CoA <=> Crotonoyl-CoA + H2O (R03026, EC 4.2.1.17). Catalysed by enoyl-CoA hydratase: KSS96_11070, KSS96_15185; 3-hydroxyacyl-CoA dehydrogenase / enoyl-CoA hydratase / 3-hydroxybutyryl-CoA epimerase: KSS96_21540; 3-hydroxyacyl-CoA dehydrogenase / enoyl-CoA hydratase / 3-hydroxybutyryl-CoA epimerase / enoyl-CoA isomerase: fadB (KSS96_08395).
10) (S)-3-Hydroxybutanoyl-CoA <=> Acetoacetyl-CoA. (S)-3-Hydroxybutanoyl-CoA + NAD+ <=> Acetoacetyl-CoA + NADH + H+ (R01975, EC 1.1.1.35). Catalysed by 3-hydroxyacyl-CoA dehydrogenase / enoyl-CoA hydratase / 3-hydroxybutyryl-CoA epimerase: KSS96_21540; 3-hydroxyacyl-CoA dehydrogenase / enoyl-CoA hydratase / 3-hydroxybutyryl-CoA epimerase / enoyl-CoA isomerase: fadB.
11) Acetoacetyl-CoA <=> Acetyl-CoA. 2 Acetyl-CoA <=> CoA + Acetoacetyl-CoA (R00238, EC 2.3.1.16, 2.3.1.9). Catalysed by acetyl-CoA C-acetyltransferase: KSS96_04070, KSS96_10465, KSS96_11130, KSS96_11850, KSS96_13500, KSS96_15195, KSS96_21545; acetyl-CoA acyltransferase: fadA (KSS96_08400), KSS96_19935.

[Reaction sequence 3]
1) Oxaloacetate + Propanoyl-CoA <=> 2-Methylcitrate. 2-Methylcitrate + CoA <=> Propanoyl-CoA + Oxaloacetate + H2O (R00931, EC 2.3.3.5). Catalysed by 2-methylcitrate synthase: prpC (KSS96_21435).
2) 2-Methylcitrate <=> 2-Methyl-trans-aconitate. 2-Methylcitrate <=> 2-Methyl-trans-aconitate + H2O (R11263, EC 4.2.1.117). Catalysed by 2-methylcitrate dehydratase (2-methyl-trans-aconitate forming): acnD (KSS96_21430).
3) 2-Methyl-trans-aconitate <=> (Z)-But-2-ene-1,2,3-tricarboxylate (R11264, EC 5.3.3.-). Catalysed by 2-methylaconitate isomerase: prpF (KSS96_21425).
Alternative to steps 2-3: 2-Methylcitrate <=> (Z)-But-2-ene-1,2,3-tricarboxylate. 2-Methylcitrate <=> (Z)-But-2-ene-1,2,3-tricarboxylate + H2O (R04424, EC 4.2.1.79). Catalysed by 2-methylcitrate dehydratase: prpD (KSS96_21420).
4) (Z)-But-2-ene-1,2,3-tricarboxylate <=> (2S,3R)-3-Hydroxybutane-1,2,3-tricarboxylate. (2S,3R)-3-Hydroxybutane-1,2,3-tricarboxylate <=> (Z)-But-2-ene-1,2,3-tricarboxylate + H2O (R04425, EC 4.2.1.99). Catalysed by aconitate hydratase 2 / 2-methylisocitrate dehydratase: acnB (KSS96_13655); aconitate hydratase A / 2-methylisocitrate dehydratase: acnA (KSS96_08340).
5) (2S,3R)-3-Hydroxybutane-1,2,3-tricarboxylate <=> Succinate. (2S,3R)-3-Hydroxybutane-1,2,3-tricarboxylate <=> Pyruvate + Succinate (R00409, EC 4.1.3.30). Catalysed by isocitrate/methylisocitrate lyase: aceA (KSS96_17800); methylisocitrate lyase: prpB (KSS96_21440).
6) Succinate <=> Fumarate. Quinone + Succinate <=> Hydroquinone + Fumarate (R02164, EC 1.3.5.1). Catalysed by succinate dehydrogenase flavoprotein subunit: sdhA (KSS96_09440); succinate dehydrogenase iron-sulfur subunit: KSS96_09445; succinate dehydrogenase cytochrome b subunit: sdhC (KSS96_09430); succinate dehydrogenase membrane anchor subunit: sdhD (KSS96_09435).
7) Fumarate <=> (S)-Malate. (S)-Malate <=> Fumarate + H2O (R01082, EC 4.2.1.2). Catalysed by fumarate hydratase, class I: KSS96_23015; fumarate hydratase, class II: KSS96_05180, KSS96_19880.
8) (S)-Malate <=> Oxaloacetate. (S)-Malate + Quinone <=> Oxaloacetate + Hydroquinone (R00361, EC 1.1.5.4). Catalysed by malate dehydrogenase (quinone): mqo (KSS96_05330), mqo (KSS96_08590).

[Reaction sequence 4]
1) 3,4-Dihydroxyphenylacetate <=> 2-Hydroxy-5-carboxymethylmuconate semialdehyde. 3,4-Dihydroxyphenylacetate + Oxygen <=> 2-Hydroxy-5-carboxymethylmuconate semialdehyde (R03303, EC 1.13.11.15). Catalysed by 3,4-dihydroxyphenylacetate 2,3-dioxygenase: hpaD (KSS96_11185), hpaD (KSS96_11960).
2) 2-Hydroxy-5-carboxymethylmuconate semialdehyde <=> 5-Carboxymethyl-2-hydroxymuconate. 2-Hydroxy-5-carboxymethylmuconate semialdehyde + NAD+ + H2O <=> 5-Carboxymethyl-2-hydroxymuconate + NADH + H+ (R04418, EC 1.2.1.60). Catalysed by 5-carboxymethyl-2-hydroxymuconic-semialdehyde dehydrogenase: hpaE (KSS96_11965).
3) 5-Carboxymethyl-2-hydroxymuconate <=> 5-Carboxy-2-oxohept-3-enedioate (R04379, EC 5.3.3.10). Catalysed by 5-carboxymethyl-2-hydroxymuconate isomerase: KSS96_08140, KSS96_11180, KSS96_11955.
4) 5-Carboxy-2-oxohept-3-enedioate <=> 2-Hydroxyhepta-2,4-dienedioate. 5-Carboxy-2-oxohept-3-enedioate <=> 2-Hydroxyhepta-2,4-dienedioate + CO2 (R04380, EC 4.1.1.68). Catalysed by 5-oxopent-3-ene-1,2,5-tricarboxylate decarboxylase / 2-hydroxyhepta-2,4-diene-1,7-dioate isomerase: KSS96_11970, KSS96_11975.
5) 2-Hydroxyhepta-2,4-dienedioate <=> 2-Oxohept-3-enedioate. 2-Oxohept-3-enedioate <=> 2-Hydroxyhepta-2,4-dienedioate (R04134, EC 5.3.3.-). Catalysed by 5-oxopent-3-ene-1,2,5-tricarboxylate decarboxylase / 2-hydroxyhepta-2,4-diene-1,7-dioate isomerase: KSS96_11970, KSS96_11975.

[Reaction sequence 5]
1) beta-D-Glucose 6-phosphate <=> D-Glucono-1,5-lactone 6-phosphate. Reaction R02736 (zwf), as in step 1 of reaction sequence 1.
2) D-Glucono-1,5-lactone 6-phosphate <=> 6-Phospho-D-gluconate. Reaction R02035 (pgl, KSS96_13540, KSS96_19570), as in step 2 of reaction sequence 1.
3) 6-Phospho-D-gluconate <=> 2-Dehydro-3-deoxy-6-phospho-D-gluconate. 6-Phospho-D-gluconate <=> 2-Dehydro-3-deoxy-6-phospho-D-gluconate + H2O (R02036, EC 4.2.1.12). Catalysed by phosphogluconate dehydratase: edd (KSS96_23075).
4) 2-Dehydro-3-deoxy-6-phospho-D-gluconate <=> D-Glyceraldehyde 3-phosphate + Pyruvate (R05605, EC 4.1.2.14). Catalysed by 2-dehydro-3-deoxyphosphogluconate aldolase / (4S)-4-hydroxy-2-oxoglutarate aldolase: KSS96_22410.

[Reaction sequence 6]
1) Sulfate <=> Adenylyl sulfate. ATP + Sulfate <=> Diphosphate + Adenylyl sulfate (R00529, EC 2.7.7.4). Catalysed by bifunctional enzyme CysN/CysC: cysN (KSS96_04605), cysN (KSS96_11490); sulfate adenylyltransferase subunit 2: cysD (KSS96_04600), cysD (KSS96_11500).
2) Adenylyl sulfate <=> 3'-Phosphoadenylyl sulfate. ATP + Adenylyl sulfate <=> ADP + 3'-Phosphoadenylyl sulfate (R00509, EC 2.7.1.25). Catalysed by bifunctional enzyme CysN/CysC: cysN.
3) 3'-Phosphoadenylyl sulfate <=> Sulfite. Thioredoxin + 3'-Phosphoadenylyl sulfate <=> Thioredoxin disulfide + Sulfite + Adenosine 3',5'-bisphosphate (R02021, EC 1.8.4.8). Catalysed by phosphoadenosine phosphosulfate reductase: KSS96_21475.
4) Sulfite <=> Hydrogen sulfide. Hydrogen sulfide + 3 NADP+ + 3 H2O <=> Sulfite + 3 NADPH + 3 H+ (R00858, EC 1.8.1.2). Catalysed by sulfite reductase (NADPH) flavoprotein alpha-component: KSS96_04865, KSS96_13840; sulfite reductase (NADPH) hemoprotein beta-component: KSS96_16370.

[Reaction sequence 7]
1) Catechol <=> cis,cis-Muconate. Catechol + Oxygen <=> cis,cis-Muconate (R00817, EC 1.13.11.1). Catalysed by catechol 1,2-dioxygenase: catA (KSS96_24035).
2) cis,cis-Muconate <=> (S)-5-Oxo-2,5-dihydrofuran-2-acetate (R06989, EC 5.5.1.1). Catalysed by muconate cycloisomerase: KSS96_24045.
3) (S)-5-Oxo-2,5-dihydrofuran-2-acetate <=> 2-Oxo-2,3-dihydrofuran-5-acetate (R06990, EC 5.3.3.4). Catalysed by muconolactone D-isomerase: catC (KSS96_24040).
4) 2-Oxo-2,3-dihydrofuran-5-acetate <=> 3-Oxoadipate. 2-Oxo-2,3-dihydrofuran-5-acetate + H2O <=> 3-Oxoadipate (R02991, EC 3.1.1.24). Catalysed by 3-oxoadipate enol-lactonase: pcaD (KSS96_07655), KSS96_20980.

[Reaction sequence 8]
1) Nitrate <=> Nitrite. Nitrite + Acceptor + H2O <=> Nitrate + Reduced acceptor (R00798, EC 1.7.99.-). Catalysed by nitrate reductase / nitrite oxidoreductase, alpha subunit: KSS96_16750; nitrate reductase / nitrite oxidoreductase, beta subunit: narH (KSS96_16745); nitrate reductase gamma subunit: narI (KSS96_16735). Alternatively: Nitrate + Hydroquinone <=> Nitrite + Quinone + H2O (R09497, EC 1.7.5.1). Catalysed by nitrate reductase / nitrite oxidoreductase, alpha subunit: KSS96_16750; nitrate reductase / nitrite oxidoreductase, beta subunit: narH; nitrate reductase gamma subunit: narI.
2) Nitrite <=> Ammonia. Ammonia + 3 NAD+ + 2 H2O <=> Nitrite + 3 NADH + 3 H+ (R00787, EC 1.7.1.15). Catalysed by nitrite reductase (NADH) large subunit: nirB (KSS96_13845); nitrite reductase (NADH) small subunit: nirD (KSS96_13850).

[Reaction sequence 9]
1) Anthranilate <=> Catechol. Anthranilate + Oxygen + NADH + H+ <=> Catechol + Ammonia + CO2 + NAD+ (R00823, EC 1.14.12.1). Catalysed by anthranilate 1,2-dioxygenase (deaminating, decarboxylating) large subunit: antA (KSS96_24060); anthranilate 1,2-dioxygenase (deaminating, decarboxylating) small subunit: antB (KSS96_24065); anthranilate 1,2-dioxygenase reductase component: antC (KSS96_24070). Alternatively: Anthranilate + Oxygen + NADPH + H+ <=> Catechol + Ammonia + CO2 + NADP+ (R00825, EC 1.14.12.1). Catalysed by anthranilate 1,2-dioxygenase (deaminating, decarboxylating) large subunit: antA; anthranilate 1,2-dioxygenase (deaminating, decarboxylating) small subunit: antB; anthranilate 1,2-dioxygenase reductase component: antC.

[Reaction sequence 10 (genes listed for only part of it)]
1) CO2 + D-Ribulose 1,5-bisphosphate <=> 3-Phospho-D-glycerate. Reaction R00024. No gene is listed for this step.
2) 3-Phospho-D-glycerate <=> 3-Phospho-D-glyceroyl phosphate. ATP + 3-Phospho-D-glycerate <=> ADP + 3-Phospho-D-glyceroyl phosphate (R01512, EC 2.7.2.3). Catalysed by phosphoglycerate kinase: KSS96_26660.
3) 3-Phospho-D-glyceroyl phosphate <=> D-Glyceraldehyde 3-phosphate. D-Glyceraldehyde 3-phosphate + Orthophosphate + NAD+ <=> 3-Phospho-D-glyceroyl phosphate + NADH + H+ (R01061, EC 1.2.1.12). Catalysed by glyceraldehyde 3-phosphate dehydrogenase (phosphorylating): KSS96_08460, gap (KSS96_23080).
4) D-Glyceraldehyde 3-phosphate <=> Glycerone phosphate (R01015, EC 5.3.1.1). Catalysed by triosephosphate isomerase (TIM): tpiA (KSS96_24380).
5) D-Glyceraldehyde 3-phosphate + Glycerone phosphate <=> D-Fructose 1,6-bisphosphate. D-Fructose 1,6-bisphosphate <=> Glycerone phosphate + D-Glyceraldehyde 3-phosphate (R01068, EC 4.1.2.13). Catalysed by fructose-bisphosphate aldolase, class II: fba (KSS96_26645).
6) D-Fructose 1,6-bisphosphate <=> D-Fructose 6-phosphate. D-Fructose 1,6-bisphosphate + H2O <=> D-Fructose 6-phosphate + Orthophosphate (R00762, EC 3.1.3.11). Catalysed by fructose-1,6-bisphosphatase I: KSS96_02695.
7) D-Fructose 6-phosphate + D-Glyceraldehyde 3-phosphate <=> D-Erythrose 4-phosphate + D-Xylulose 5-phosphate. Reaction R01067 (tkt, KSS96_17275, KSS96_17280), as in step 8 of reaction sequence 1.
8) D-Erythrose 4-phosphate + Glycerone phosphate <=> Sedoheptulose 1,7-bisphosphate. Sedoheptulose 1,7-bisphosphate <=> Glycerone phosphate + D-Erythrose 4-phosphate (R01829, EC 4.1.2.13). Catalysed by fructose-bisphosphate aldolase, class II: fba.
9) From the product of step 7: D-Erythrose 4-phosphate + D-Fructose 6-phosphate <=> Sedoheptulose 7-phosphate + D-Glyceraldehyde 3-phosphate. Reaction R08575 (tal, KSS96_10175), as in step 7 of reaction sequence 1.
10) From the product of step 8: Sedoheptulose 1,7-bisphosphate <=> Sedoheptulose 7-phosphate. Reaction R01845. No gene is listed for this step.
11) Sedoheptulose 7-phosphate + D-Glyceraldehyde 3-phosphate <=> D-Ribose 5-phosphate + D-Xylulose 5-phosphate. Reaction R01641 (tkt, KSS96_17275, KSS96_17280), as in step 6 of reaction sequence 1.
12) D-Ribose 5-phosphate <=> D-Ribulose 5-phosphate. Reaction R01056 (rpiA, rpiB), as in step 5 of reaction sequence 1.
13) From the product of step 11: D-Xylulose 5-phosphate <=> D-Ribulose 5-phosphate. Reaction R01529 (rpe), as in step 4 of reaction sequence 1.
14) D-Ribulose 5-phosphate <=> D-Ribulose 1,5-bisphosphate. Reaction R01523. No gene is listed for this step.

[Reaction sequence 11 (genes listed for only part of it)]
1) Acetyl-CoA <=> Pyruvate. Reaction R01196 or R10866. No gene is listed for this step.
2) Pyruvate <=> Phosphoenolpyruvate. ATP + Pyruvate + H2O <=> AMP + Phosphoenolpyruvate + Orthophosphate (R00199, EC 2.7.9.2). Catalysed by pyruvate, water dikinase: ppsA (KSS96_21380).
3) Phosphoenolpyruvate <=> Oxaloacetate. Orthophosphate + Oxaloacetate <=> H2O + Phosphoenolpyruvate + CO2 (R00345, EC 4.1.1.31). Catalysed by phosphoenolpyruvate carboxylase: ppc (KSS96_07005).
Alternative to steps 2-3: Pyruvate <=> Oxaloacetate. ATP + Pyruvate + HCO3- <=> ADP + Orthophosphate + Oxaloacetate (R00344, EC 6.4.1.1). Catalysed by pyruvate carboxylase subunit A: KSS96_00570; pyruvate carboxylase subunit B: oadA (KSS96_00565).
4) Oxaloacetate <=> (S)-Malate. Reaction R00342. No gene is listed for this step.
5) (S)-Malate <=> Fumarate. Reaction R01082 (KSS96_23015, KSS96_05180, KSS96_19880), as in step 7 of reaction sequence 3.
6) Fumarate <=> Succinate. Reaction R02164 (sdhA, KSS96_09445, sdhC, sdhD), as in step 6 of reaction sequence 3.
7) Succinate <=> Succinyl-CoA. ATP + Succinate + CoA <=> ADP + Orthophosphate + Succinyl-CoA (R00405, EC 6.2.1.5). Catalysed by succinyl-CoA synthetase alpha subunit: sucD (KSS96_09470); succinyl-CoA synthetase beta subunit: sucC (KSS96_09465).
8) Succinyl-CoA <=> 2-Oxoglutarate. Reaction R01197. No gene is listed for this step.
9) 2-Oxoglutarate <=> Isocitrate. Isocitrate + NADP+ <=> 2-Oxoglutarate + CO2 + NADPH + H+ (R00267, EC 1.1.1.42). Catalysed by isocitrate dehydrogenase: icd (KSS96_17750), KSS96_17755.
10) Isocitrate <=> cis-Aconitate. Isocitrate <=> cis-Aconitate + H2O (R01900, EC 4.2.1.3). Catalysed by aconitate hydratase: acnA, KSS96_22105; aconitate hydratase 2 / 2-methylisocitrate dehydratase: acnB.
11) cis-Aconitate <=> Citrate. Citrate <=> cis-Aconitate + H2O (R01325, EC 4.2.1.3). Catalysed by aconitate hydratase: acnA, KSS96_22105; aconitate hydratase 2 / 2-methylisocitrate dehydratase: acnB.
12) Citrate <=> (3S)-Citryl-CoA. Reaction R01322. No gene is listed for this step.
13) (3S)-Citryl-CoA <=> Oxaloacetate + Acetyl-CoA. Reaction R00354. No gene is listed for this step.

[Reaction sequence 12 (genes listed for only part of it)]
1) L-Lysine <=> D-Lysine (R00460, EC 5.1.1.10). Catalysed by amino-acid racemase: KSS96_15280.
2) D-Lysine <=> 6-Amino-2-oxohexanoate. Reaction R13034. No gene is listed for this step.
3) 6-Amino-2-oxohexanoate => Delta1-Piperideine-2-carboxylate. 6-Amino-2-oxohexanoate <=> Delta1-Piperideine-2-carboxylate + H2O (R04175). Non-enzymatic.
4) Delta1-Piperideine-2-carboxylate <=> L-Pipecolate. L-Pipecolate + NADP+ <=> Delta1-Piperideine-2-carboxylate + NADPH + H+ (R02203, EC 1.5.1.21). Catalysed by delta1-piperideine-2-carboxylate reductase: KSS96_16160.
5) L-Pipecolate <=> (S)-2,3,4,5-Tetrahydropyridine-2-carboxylate. (S)-2,3,4,5-Tetrahydropyridine-2-carboxylate <=> L-Pipecolate (R08414). Catalysed by L-pipecolate oxidase: KSS96_03695.
6) (S)-2,3,4,5-Tetrahydropyridine-2-carboxylate => L-2-Aminoadipate 6-semialdehyde. Reaction R02317. No gene is listed for this step.
7) L-2-Aminoadipate 6-semialdehyde <=> L-2-Aminoadipate (R13037). Catalysed by L-aminoadipate-semialdehyde dehydrogenase: KSS96_03690.
8) L-2-Aminoadipate <=> 2-Oxoadipate. L-2-Aminoadipate + 2-Oxoglutarate <=> 2-Oxoadipate + L-Glutamate (R01939, EC 2.6.1.39). Catalysed by 2-aminoadipate transaminase: KSS96_23720.
9) 2-Oxoadipate <=> (R)-2-Hydroxyglutarate. 2-Oxoadipate + Oxygen <=> (R)-2-Hydroxyglutarate + CO2 (R13011, EC 1.13.11.93). Catalysed by 2-oxoadipate dioxygenase/decarboxylase: KSS96_13175.
10) (R)-2-Hydroxyglutarate <=> 2-Oxoglutarate (R13036, EC 1.1.-.-). Catalysed by (R)-2-hydroxyglutarate dehydrogenase: KSS96_11270.
11) 2-Oxoglutarate <=> Succinate. Reaction R12216. No gene is listed for this step.

[Reaction sequence 13 (genes listed for only part of it)]
1) Glycine <=> L-Serine. 5,10-Methylenetetrahydrofolate + Glycine + H2O <=> Tetrahydrofolate + L-Serine (R00945, EC 2.1.2.1). Catalysed by glycine hydroxymethyltransferase: KSS96_23735, KSS96_24645, KSS96_26425.
2) L-Serine <=> Hydroxypyruvate. Reaction R00588. No gene is listed for this step.
3) Hydroxypyruvate <=> D-Glycerate. D-Glycerate + NAD+ <=> Hydroxypyruvate + NADH + H+ (R01388, EC 1.1.1.29, 1.1.1.81). Catalysed by glycerate dehydrogenase: KSS96_05390; glyoxylate/hydroxypyruvate/2-ketogluconate reductase: KSS96_05590.
4) D-Glycerate <=> 2-Phospho-D-glycerate. D-Glycerate + ATP <=> 2-Phospho-D-glycerate + ADP (R08572, EC 2.7.1.165). Catalysed by glycerate 2-kinase: KSS96_15295; glycerate 2-kinase: KSS96_09345.
5) 2-Phospho-D-glycerate <=> Phosphoenolpyruvate. 2-Phospho-D-glycerate <=> Phosphoenolpyruvate + H2O (R00658, EC 4.2.1.11). Catalysed by enolase 1/2/3: eno (KSS96_07260).
6) Phosphoenolpyruvate <=> Oxaloacetate. Reaction R00345 (ppc), as in step 3 of reaction sequence 11.
7) Oxaloacetate <=> (S)-Malate. Reaction R00342. No gene is listed for this step.
8) (S)-Malate <=> L-Malyl-CoA. Reaction R01256. No gene is listed for this step.
9) L-Malyl-CoA <=> Glyoxylate. Reaction R00473. No gene is listed for this step.
10) Glyoxylate <=> Glycine. Reaction R00588. No gene is listed for this step.

[Reaction sequence 14 (genes listed for only part of it)]
1) Nitrate <=> Nitrite. Reaction R00798 (KSS96_16750, narH, narI), as in step 1 of reaction sequence 8.
2) Nitrite <=> Nitric oxide. Nitric oxide + H2O + Ferricytochrome c <=> Nitrite + Ferrocytochrome c + H+ (R00783, EC 1.7.2.1). Catalysed by nitrite reductase (NO-forming) / hydroxylamine reductase: KSS96_17020. Alternatively: Nitric oxide + H2O + Oxidized azurin <=> Nitrite + Reduced azurin + H+ (R00785, EC 1.7.2.1). Catalysed by nitrite reductase (NO-forming) / hydroxylamine reductase: KSS96_17020.
3) Nitric oxide <=> Nitrous oxide. 2 Nitric oxide + 2 Ferrocytochrome c + 2 H+ <=> Nitrous oxide + 2 Ferricytochrome c + H2O (R00294, EC 1.7.2.5). Catalysed by nitric oxide reductase subunit C: KSS96_16575; nitric oxide reductase subunit B: KSS96_16570.
4) Nitrous oxide <=> Nitrogen. Reaction R02804. No gene is listed for this step.

[Reaction sequence 15 (genes listed for only part of it)]
1) L-Aspartate <=> 4-Phospho-L-aspartate. ATP + L-Aspartate <=> ADP + 4-Phospho-L-aspartate (R00480, EC 2.7.2.4). Catalysed by aspartate kinase: KSS96_22000.
2) 4-Phospho-L-aspartate <=> L-Aspartate 4-semialdehyde. L-Aspartate 4-semialdehyde + Orthophosphate + NADP+ <=> 4-Phospho-L-aspartate + NADPH + H+ (R02291, EC 1.2.1.11). Catalysed by aspartate-semialdehyde dehydrogenase: asd (KSS96_19295).
3) L-Aspartate 4-semialdehyde <=> L-2,4-Diaminobutanoate. L-Glutamate + L-Aspartate 4-semialdehyde <=> 2-Oxoglutarate + L-2,4-Diaminobutanoate (R06977, EC 2.6.1.76). Catalysed by diaminobutyrate-2-oxoglutarate transaminase: KSS96_20225.
4) L-2,4-Diaminobutanoate <=> N(gamma)-Acetyldiaminobutyrate. Reaction R06978. No gene is listed for this step.
5) N(gamma)-Acetyldiaminobutyrate <=> Ectoine. Reaction R06979. No gene is listed for this step.

[Further reactions]
Acetyl-CoA <=> Malonyl-CoA. ATP + Acetyl-CoA + HCO3- <=> ADP + Orthophosphate + Malonyl-CoA (R00742, EC 6.4.1.2). Catalysed by acetyl-CoA carboxylase, biotin carboxylase subunit: accC (KSS96_03975); acetyl-CoA carboxylase carboxyl transferase subunit alpha: KSS96_07240; acetyl-CoA carboxylase carboxyl transferase subunit beta: accD (KSS96_19270); acetyl-CoA carboxylase biotin carboxyl carrier protein: accB (KSS96_03980).
3-Hydroxypropionyl-CoA <=> Propenoyl-CoA. 3-Hydroxypropionyl-CoA <=> Propenoyl-CoA + H2O (R03045, EC 4.2.1.17). Catalysed by enoyl-CoA hydratase: KSS96_11070, KSS96_15185; 3-hydroxyacyl-CoA dehydrogenase / enoyl-CoA hydratase / 3-hydroxybutyryl-CoA epimerase: KSS96_21540; 3-hydroxyacyl-CoA dehydrogenase / enoyl-CoA hydratase / 3-hydroxybutyryl-CoA epimerase / enoyl-CoA isomerase: fadB.
(S)-Methylmalonyl-CoA <=> (R)-Methylmalonyl-CoA. (R)-Methylmalonyl-CoA <=> (S)-Methylmalonyl-CoA (R02765, EC 5.1.99.1). Catalysed by methylmalonyl-CoA/ethylmalonyl-CoA epimerase: KSS96_19555.
2-Hydroxy-2,4-pentadienoate <=> 4-Hydroxy-2-oxopentanoate. 2-Hydroxy-2,4-pentadienoate + H2O <=> 4-Hydroxy-2-oxopentanoate (R02601, EC 4.2.1.80). Catalysed by 2-keto-4-pentenoate hydratase: KSS96_11660.
(R)-2-Hydroxybutane-1,2,4-tricarboxylate <=> (Z)-But-1-ene-1,2,4-tricarboxylate. (R)-2-Hydroxybutane-1,2,4-tricarboxylate <=> (Z)-But-1-ene-1,2,4-tricarboxylate + H2O (R03444, EC 4.2.1.114). Catalysed by methanogen homoaconitase small subunit: KSS96_22110.
(Z)-But-1-ene-1,2,4-tricarboxylate <=> Homoisocitrate. Homoisocitrate <=> (Z)-But-1-ene-1,2,4-tricarboxylate + H2O (R04371, EC 4.2.1.114). Catalysed by methanogen homoaconitase small subunit: KSS96_22110.
(R)-2-Hydroxybutane-1,2,4-tricarboxylate <=> Homoisocitrate (R09720, EC 4.2.1.114). Catalysed by methanogen homoaconitase small subunit: KSS96_22110.
(R)-(Homo)2-citrate <=> cis-(Homo)2-aconitate. (R)-(Homo)2-citrate <=> cis-(Homo)2-aconitate + H2O (R10392, EC 4.2.1.114). Catalysed by methanogen homoaconitase small subunit: KSS96_22110.
cis-(Homo)2-aconitate <=> (-)-threo-Iso(homo)2-citrate. cis-(Homo)2-aconitate + H2O <=> (-)-threo-Iso(homo)2-citrate (R10393, EC 4.2.1.114). Catalysed by methanogen homoaconitase small subunit: KSS96_22110.
(R)-(Homo)2-citrate <=> (-)-threo-Iso(homo)2-citrate (R10391, EC 4.2.1.114). Catalysed by methanogen homoaconitase small subunit: KSS96_22110.

Name of this pathway: Microbial metabolism in diverse environments - Pseudomonas asgharzadehiana
KEGG pathway pasg01120
Class: Pathway map
